Ubiquinone and other pterpenoids biosynthesis in an organism or community that the file does not name
Subsystem of ModelinRefCondition_anth_c (bgoli/cbmpy-dev), a genome-scale metabolic model of an organism or community that the file does not name. It holds 7 reactions.
The model file names no subsystems; reactions are grouped by the subsystem or pathway that their identifiers have in BiGG, VMH, KEGG or MetaCyc, so a group may be only a fragment of its pathway.

1. 1,4-dihydroxy-2-naphthoate phytyltransferase (DHNAPHT)
   2 Oxidized ferredoxin + Phytyl diphosphate + 1,4-Dihydroxy-2-naphthoate => H+ + CO2 + Diphosphate + 2 Reduced ferredoxin + Demethylphylloquinone  (cytosol)

2. homogenitisate phytyltransferase (HGPHT), EC 2.5.1.115
   H+ + Homogentisate + Phytyl diphosphate => CO2 + Diphosphate + 2-Methyl-6-phytylquinol  (cytosol)

3. tocopherol cyclase (d) (TOCOPHS2), EC 5.5.1.24
   2-Methyl-6-phytylquinol => delta-Tocopherol  (cytosol)

4. tocopherol O-methyltransferase(2) (TOCOPHOM2), EC 2.1.1.95
   S-Adenosyl-L-methionine + delta-Tocopherol <=> H+ + S-Adenosyl-L-homocysteine + beta-Tocopherol  (cytosol)

5. 2-methyl-6-phytylbenzoquinone methyltransferase (MPBQ), EC 2.1.1.295
   S-Adenosyl-L-methionine + 2-Methyl-6-phytylquinol <=> H+ + S-Adenosyl-L-homocysteine + 2,3-Dimethyl-5-phytylquinol  (cytosol)

6. tocopherol cyclase (g) (TOCOPHS1), EC 5.5.1.24
   2,3-Dimethyl-5-phytylquinol <=> gamma-Tocopherol  (cytosol)

7. tocopherol O-methyltransferase (TOCOPHOM1), EC 2.1.1.95
   S-Adenosyl-L-methionine + gamma-Tocopherol <=> H+ + S-Adenosyl-L-homocysteine + alpha-Tocopherol  (cytosol)